A KEGG organism pathway
Organism: Wolbachia endosymbiont of Howardula sp. HA_SPA (Prokaryotes > Bacteria > Alphaproteobacteria > Wolbachia)
The steps and any description are KEGG's general ones. This genome's genes are matched to them by orthology.
Only part of this genome's gene assignments is listed here.

Reactions:
3-Phospho-D-glycerate <=> 2-Phospho-D-glycerate. 2-Phospho-D-glycerate <=> 3-Phospho-D-glycerate (R01518, EC 5.4.2.12). Catalysed by 2,3-bisphosphoglycerate-independent phosphoglycerate mutase: gpmI (MC061_02430).
2-Phospho-D-glycerate <=> Phosphoenolpyruvate. 2-Phospho-D-glycerate <=> Phosphoenolpyruvate + H2O (R00658, EC 4.2.1.11). Catalysed by enolase 1/2/3: eno (MC061_00200).
D-Fructose 1,6-bisphosphate => D-Fructose 6-phosphate. D-Fructose 1,6-bisphosphate + H2O <=> D-Fructose 6-phosphate + Orthophosphate (R00762, EC 3.1.3.11). Catalysed by fructose-1,6-bisphosphatase II: glpX (MC061_01295).
Pyruvate + Thiamin diphosphate => 2-(alpha-Hydroxyethyl)thiamine diphosphate. Pyruvate + Thiamin diphosphate <=> 2-(alpha-Hydroxyethyl)thiamine diphosphate + CO2 (R00014, EC 1.2.4.1). Catalysed by pyruvate dehydrogenase E1 component subunit alpha: pdhA (MC061_02045).
2-(alpha-Hydroxyethyl)thiamine diphosphate + Enzyme N6-(lipoyl)lysine <=> [Dihydrolipoyllysine-residue acetyltransferase] S-acetyldihydrolipoyllysine + Thiamin diphosphate (R03270, EC 1.2.4.1). Catalysed by pyruvate dehydrogenase E1 component subunit alpha: pdhA.
Enzyme N6-(dihydrolipoyl)lysine <=> Enzyme N6-(lipoyl)lysine. Enzyme N6-(dihydrolipoyl)lysine + NAD+ <=> Enzyme N6-(lipoyl)lysine + NADH + H+ (R07618, EC 1.8.1.4). Catalysed by dihydrolipoyl dehydrogenase: lpdA (MC061_01135), lpdA (MC061_01145).
Pyruvate <=> Phosphoenolpyruvate. ATP + Pyruvate + Orthophosphate <=> AMP + Phosphoenolpyruvate + Diphosphate (R00206, EC 2.7.9.1). Catalysed by pyruvate, orthophosphate dikinase: ppdK (MC061_01290).

This pathway is Glycolysis / Gluconeogenesis - Wolbachia endosymbiont of Howardula sp. HA_SPA.
KEGG pathway wenh00010
Class: Metabolism > Carbohydrate metabolism

Glycolysis is the process of converting glucose into pyruvate and generating small amounts of ATP (energy) and NADH (reducing power). It is a central pathway that produces important precursor metabolites: six-carbon compounds of glucose-6P and fructose-6P and three-carbon compounds of glycerone-P, glyceraldehyde-3P, glycerate-3P, phosphoenolpyruvate, and pyruvate. Acetyl-CoA, another important precursor metabolite, is produced by oxidative decarboxylation of pyruvate. When the enzyme genes of this pathway are examined in completely sequenced genomes, the reaction steps of three-carbon compounds from glycerone-P to pyruvate form a conserved core module, which is found in almost all organisms and which sometimes contains operon structures in bacterial genomes. Gluconeogenesis is a synthesis pathway of glucose from noncarbohydrate precursors. It is essentially a reversal of glycolysis with minor variations of alternative paths.
